EMBL GEMs Sphingomonas wittichii YR128: TCA cycle
Organism: Sphingomonas wittichii YR128
3 reactions and 3 genes.
The model file names no subsystems; reactions are grouped by the subsystem or pathway that their identifiers have in BiGG, VMH, KEGG or MetaCyc, so a group may be only a fragment of its pathway.

1. Pyruvate carboxylase, EC 6.4.1.1
   ATP + Bicarbonate + Pyruvate -> ADP + H+ + Oxaloacetate + Phosphate  (cytosol)
   Genes: WP_037527471.1

2. Pyruvate dehydrogenase (dihydrolipoamide dehydrogenase) reversible, EC 1.8.1.4
   Nicotinamide adenine dinucleotide + Dihydrolipoamide -> H+ + Nicotinamide adenine dinucleotide - reduced + Lipoamide  (cytosol)
   Genes: WP_037526780.1

3. Oxoglutarate dehydrogenase (lipoamide), EC 1.2.4.2
   2-Oxoglutarate + H+ + Lipoamide <-> CO2 + S Succinyldihydrolipoamide  (cytosol)
   Genes: WP_037526778.1